Fatty acid synthesis in Bacteroides sp HPS0048
Subsystem of AGORA2 Bacteroides sp HPS0048, a genome-scale metabolic model of Bacteroides sp HPS0048, version 2.01. It holds 102 reactions and 15 genes.

1. enoyl-[acyl-carrier-protein] reductase (NADH) (n-C10:0) (EAR100x), EC 1.3.1.9
   H+ + NADH + trans-Dec-2-enoyl-[acyl-carrier protein] → Decanoyl-ACP (n-C10:0ACP) + NAD+  (cytosol)
   Genes: HMPREF1214_RS06685

2. 3-oxoacyl-[acyl-carrier-protein] synthase (n-C12:0) (3OAS120), EC 2.3.1.41
   Decanoyl-ACP (n-C10:0ACP) + H+ + Malonyl-[acyl-carrier protein] → 3-Oxododecanoyl-[acyl-carrier protein] + acyl carrier protein + CO2  (cytosol)
   Genes: (HMPREF1214_RS20345 or HMPREF1214_RS21720) and HMPREF1214_RS03210

3. 3-oxoacyl-[acyl-carrier-protein] reductase (n-C12:0) (3OAR120), EC 1.1.1.100
   3-Oxododecanoyl-[acyl-carrier protein] + H+ + NADPH ⇌ (R)-3-Hydroxydodecanoyl-[acyl-carrier protein] + NADP+  (cytosol)
   Genes: HMPREF1214_RS10440 or HMPREF1214_RS16350 or HMPREF1214_RS23325 or HMPREF1214_RS21755

4. Fatty-acyl-ACP synthase (n-C14:0ACP), reversed (FAS140ACPrev)
   acyl carrier protein + CO2 + H2O + Myristoyl-ACP (n-C14:0ACP) + 2 NADP+ → Dodecanoyl-ACP (n-C12:0ACP) + 3 H+ + Malonyl-[acyl-carrier protein] + 2 NADPH  (cytosol)

5. 3-oxoacyl-[acyl-carrier-protein] synthase (n-C14:0) (3OAS140), EC 2.3.1.41
   Dodecanoyl-ACP (n-C12:0ACP) + H+ + Malonyl-[acyl-carrier protein] → 3-Oxotetradecanoyl-[acyl-carrier protein] + acyl carrier protein + CO2  (cytosol)
   Genes: HMPREF1214_RS03210 and (HMPREF1214_RS20345 or HMPREF1214_RS21720)

6. 3-oxoacyl-[acyl-carrier-protein] reductase (n-C14:0) (3OAR140), EC 1.1.1.100
   3-Oxotetradecanoyl-[acyl-carrier protein] + H+ + NADPH ⇌ (R)-3-Hydroxytetradecanoyl-[acyl-carrier protein] + NADP+  (cytosol)
   Genes: HMPREF1214_RS21755 or HMPREF1214_RS10440 or HMPREF1214_RS16350 or HMPREF1214_RS23325

7. 3-oxoacyl-[acyl-carrier-protein] synthase (n-C10:0) (3OAS100), EC 2.3.1.41
   H+ + Malonyl-[acyl-carrier protein] + Octanoyl-ACP (n-C8:0ACP) → 3-Oxodecanoyl-[acyl-carrier protein] + acyl carrier protein + CO2  (cytosol)
   Genes: HMPREF1214_RS03210 and (HMPREF1214_RS20345 or HMPREF1214_RS21720)

8. 3-oxoacyl-[acyl-carrier-protein] reductase (n-C10:0) (3OAR100), EC 1.1.1.100
   3-Oxodecanoyl-[acyl-carrier protein] + H+ + NADPH ⇌ (R)-3-Hydroxydecanoyl-[acyl-carrier protein] + NADP+  (cytosol)
   Genes: HMPREF1214_RS10440 or HMPREF1214_RS16350 or HMPREF1214_RS23325 or HMPREF1214_RS21755

9. 10-methyl-undecanoyl-ACPmalonyl-[acyl-carrier-protein] C-acyltransferase (decarboxylating) (3OAS10M11), EC 2.3.1.41
   10-methyl-undecanoyl-ACP + H+ + Malonyl-[acyl-carrier protein] → 12-methyl-3-oxo-tridecanoyl-ACP + acyl carrier protein + CO2  (cytosol)
   Genes: HMPREF1214_RS03210 and (HMPREF1214_RS20345 or HMPREF1214_RS21720)

10. 12-methyl-3-oxo-tridecanoyl-ACPNADP+ oxidoreductase (3OAR12M13), EC 1.1.1.100
   12-methyl-3-oxo-tridecanoyl-ACP + H+ + NADPH ⇌ 12-methyl-3-hydroxy-tridecanoyl-ACP + NADP+  (cytosol)
   Genes: HMPREF1214_RS10440 or HMPREF1214_RS23325 or HMPREF1214_RS16350 or HMPREF1214_RS21755

11. 10-methyl-dodecanoyl-ACPmalonyl-[acyl-carrier-protein] C-acyltransferase (decarboxylating) (3OAS10M12), EC 2.3.1.41
   10-methyl-dodecanoyl-ACP + H+ + Malonyl-[acyl-carrier protein] → 12-methyl-3-oxo-tetra-decanoyl-ACP + acyl carrier protein + CO2  (cytosol)
   Genes: (HMPREF1214_RS21720 or HMPREF1214_RS20345) and HMPREF1214_RS03210

12. 12-methyl-3-oxo-tetra-decanoyl-ACPNADP+ oxidoreductase (3OAR12M14), EC 1.1.1.100
   12-methyl-3-oxo-tetra-decanoyl-ACP + H+ + NADPH ⇌ 12-methyl-3-hydroxy-tetra-decanoyl-ACP + NADP+  (cytosol)
   Genes: HMPREF1214_RS21755 or HMPREF1214_RS10440 or HMPREF1214_RS16350 or HMPREF1214_RS23325

13. 12-methyl-3-hydroxy-tetra-decanoyl-ACP hydro-lyase (3HAD12M14), EC 4.2.1.59
   12-methyl-3-hydroxy-tetra-decanoyl-ACP → 12-methyl-trans-tetra-dec-2-enoyl-ACP + H2O  (cytosol)

14. 12-methyl-trans-tetra-dec-2-enoyl-ACPNAD+ oxidoreductase (A-specific) (EAR12M14x), EC 1.3.1.9
   12-methyl-trans-tetra-dec-2-enoyl-ACP + H+ + NADH → 12-methyl-tetra-decanoyl-ACP + NAD+  (cytosol)
   Genes: HMPREF1214_RS06685

15. 12-methyl-tetra-decanoyl-ACPmalonyl-[acyl-carrier-protein] C-acyltransferase (decarboxylating) (3OAS12M14), EC 2.3.1.41
   12-methyl-tetra-decanoyl-ACP + H+ + Malonyl-[acyl-carrier protein] → 14-methyl-3-oxo-hexa-decanoyl-ACP + acyl carrier protein + CO2  (cytosol)
   Genes: HMPREF1214_RS03210 and (HMPREF1214_RS21720 or HMPREF1214_RS20345)

16. 14-methyl-3-oxo-hexa-decanoyl-ACPNADP+ oxidoreductase (3OAR14M16), EC 1.1.1.100
   14-methyl-3-oxo-hexa-decanoyl-ACP + H+ + NADPH ⇌ 14-methyl-3-hydroxy-hexa-decanoyl-ACP + NADP+  (cytosol)
   Genes: HMPREF1214_RS10440 or HMPREF1214_RS23325 or HMPREF1214_RS16350 or HMPREF1214_RS21755

17. 14-methyl-3-hydroxy-hexa-decanoyl-ACP hydro-lyase (3HAD14M16), EC 4.2.1.59
   14-methyl-3-hydroxy-hexa-decanoyl-ACP → 14-methyl-trans-hexa-dec-2-enoyl-ACP + H2O  (cytosol)

18. 14-methyl-trans-hexa-dec-2-enoyl-ACPNAD+ oxidoreductase (A-specific) (EAR14M16x), EC 1.3.1.9
   14-methyl-trans-hexa-dec-2-enoyl-ACP + H+ + NADH → 14-methyl-hexa-decanoyl-ACP + NAD+  (cytosol)
   Genes: HMPREF1214_RS06685

19. 11-methyl-dodecanoyl-ACPmalonyl-[acyl-carrier-protein] C-acyltransferase (decarboxylating) (3OAS11M12), EC 2.3.1.41
   11-methyl-dodecanoyl-ACP + H+ + Malonyl-[acyl-carrier protein] → 13-methyl-3-oxo-tetra-decanoyl-ACP + acyl carrier protein + CO2  (cytosol)
   Genes: HMPREF1214_RS03210 and (HMPREF1214_RS20345 or HMPREF1214_RS21720)

20. 13-methyl-3-oxo-tetra-decanoyl-ACPNADP+ oxidoreductase (3OAR13M14), EC 1.1.1.100
   13-methyl-3-oxo-tetra-decanoyl-ACP + H+ + NADPH ⇌ 13-methyl-3-hydroxy-tetra-decanoyl-ACP + NADP+  (cytosol)
   Genes: HMPREF1214_RS10440 or HMPREF1214_RS16350 or HMPREF1214_RS23325 or HMPREF1214_RS21755

21. 13-methyl-3-hydroxy-tetra-decanoyl-ACP hydro-lyase (3HAD13M14), EC 4.2.1.59
   13-methyl-3-hydroxy-tetra-decanoyl-ACP → 13-methyl-trans-tetra-dec-2-enoyl-ACP + H2O  (cytosol)

22. 13-methyl-trans-tetra-dec-2-enoyl-ACPNAD+ oxidoreductase (A-specific) (EAR13M14x), EC 1.3.1.9
   13-methyl-trans-tetra-dec-2-enoyl-ACP + H+ + NADH → 13-methyl-tetra-decanoyl-ACP + NAD+  (cytosol)
   Genes: HMPREF1214_RS06685

23. 13-methyl-tetra-decanoyl-ACPmalonyl-[acyl-carrier-protein] C-acyltransferase (decarboxylating) (3OAS13M14), EC 2.3.1.41
   13-methyl-tetra-decanoyl-ACP + H+ + Malonyl-[acyl-carrier protein] → 15-methyl-3-oxo-hexa-decanoyl-ACP + acyl carrier protein + CO2  (cytosol)
   Genes: (HMPREF1214_RS21720 or HMPREF1214_RS20345) and HMPREF1214_RS03210

24. 15-methyl-3-oxo-hexa-decanoyl-ACPNADP+ oxidoreductase (3OAR15M16), EC 1.1.1.100
   15-methyl-3-oxo-hexa-decanoyl-ACP + H+ + NADPH ⇌ 15-methyl-3-hydroxy-hexa-decanoyl-ACP + NADP+  (cytosol)
   Genes: HMPREF1214_RS21755 or HMPREF1214_RS10440 or HMPREF1214_RS23325 or HMPREF1214_RS16350

25. 15-methyl-3-hydroxy-hexa-decanoyl-ACP hydro-lyase (3HAD15M16), EC 4.2.1.59
   15-methyl-3-hydroxy-hexa-decanoyl-ACP → 15-methyl-trans-hexa-dec-2-enoyl-ACP + H2O  (cytosol)

26. 15-methyl-trans-hexa-dec-2-enoyl-ACPNAD+ oxidoreductase (A-specific) (EAR15M16x), EC 1.3.1.9
   15-methyl-trans-hexa-dec-2-enoyl-ACP + H+ + NADH → 15-methyl-hexa-decanoyl-ACP + NAD+  (cytosol)
   Genes: HMPREF1214_RS06685

27. 12-methyl-tridecanoyl-ACPmalonyl-[acyl-carrier-protein] C-acyltransferase (decarboxylating) (3OAS12M13), EC 2.3.1.41
   12-methyl-tridecanoyl-ACP + H+ + Malonyl-[acyl-carrier protein] → 14-methyl-3-oxo-pentadecanoyl-ACP + acyl carrier protein + CO2  (cytosol)
   Genes: HMPREF1214_RS03210 and (HMPREF1214_RS20345 or HMPREF1214_RS21720)

28. 14-methyl-3-oxo-pentadecanoyl-ACPNADP+ oxidoreductase (3OAR14M15), EC 1.1.1.100
   14-methyl-3-oxo-pentadecanoyl-ACP + H+ + NADPH ⇌ 14-methyl-3-hydroxy-pentadecanoyl-ACP + NADP+  (cytosol)
   Genes: HMPREF1214_RS21755 or HMPREF1214_RS16350 or HMPREF1214_RS23325 or HMPREF1214_RS10440

29. 3-oxoacyl-[acyl-carrier-protein] synthase (n-C16:0) (3OAS160), EC 2.3.1.41
   H+ + Malonyl-[acyl-carrier protein] + Myristoyl-ACP (n-C14:0ACP) → 3-Oxohexadecanoyl-[acyl-carrier protein] + acyl carrier protein + CO2  (cytosol)
   Genes: (HMPREF1214_RS21720 or HMPREF1214_RS20345) and HMPREF1214_RS03210

30. 3-oxoacyl-[acyl-carrier-protein] reductase (n-C16:0) (3OAR160), EC 1.1.1.100
   3-Oxohexadecanoyl-[acyl-carrier protein] + H+ + NADPH ⇌ R-3-hydroxypalmitoyl-[acyl-carrier protein] + NADP+  (cytosol)
   Genes: HMPREF1214_RS21755 or HMPREF1214_RS10440 or HMPREF1214_RS16350 or HMPREF1214_RS23325

31. 3-oxoacyl-[acyl-carrier-protein] synthase (n-C18:0) (3OAS180), EC 2.3.1.41
   H+ + Malonyl-[acyl-carrier protein] + Palmitoyl-ACP (n-C16:0ACP) → 3-Oxooctadecanoyl-[acyl-carrier protein] + acyl carrier protein + CO2  (cytosol)
   Genes: HMPREF1214_RS03210 and (HMPREF1214_RS21720 or HMPREF1214_RS20345)

32. 3-oxoacyl-[acyl-carrier-protein] reductase (n-C18:0) (3OAR180), EC 1.1.1.100
   3-Oxooctadecanoyl-[acyl-carrier protein] + H+ + NADPH ⇌ (R)-3-Hydroxyoctadecanoyl-[acyl-carrier protein] + NADP+  (cytosol)
   Genes: HMPREF1214_RS21755 or HMPREF1214_RS10440 or HMPREF1214_RS23325 or HMPREF1214_RS16350

33. 2-methylpropionyl-ACPmalonyl-[acyl-carrier-protein] C-acyltransferase (decarboxylating) (3OAS2M3), EC 2.3.1.41
   2-methylpropionyl-ACP,isobutyryl-ACP + H+ + Malonyl-[acyl-carrier protein] → 4-methyl-3-oxo-pentanoyl-ACP + acyl carrier protein + CO2  (cytosol)
   Genes: HMPREF1214_RS03210 and (HMPREF1214_RS20345 or HMPREF1214_RS21720)

34. 4-methyl-3-oxo-pentanoyl-ACPNADP+ oxidoreductase (3OAR4M5), EC 1.1.1.100
   4-methyl-3-oxo-pentanoyl-ACP + H+ + NADPH ⇌ 4-methyl-3-hydroxy-pentanoyl-ACP + NADP+  (cytosol)
   Genes: HMPREF1214_RS21755 or HMPREF1214_RS10440 or HMPREF1214_RS23325 or HMPREF1214_RS16350

35. 3-methylbutanoyl-ACPmalonyl-[acyl-carrier-protein] C-acyltransferase (decarboxylating) (3OAS3M4), EC 2.3.1.41
   3-methylbutanoyl-ACP,isovaleryl-ACP + H+ + Malonyl-[acyl-carrier protein] → 5-methyl-3-oxo-hexanoyl-ACP + acyl carrier protein + CO2  (cytosol)
   Genes: HMPREF1214_RS03210 and (HMPREF1214_RS20345 or HMPREF1214_RS21720)

36. 5-methyl-3-oxo-hexanoyl-ACPNADP+ oxidoreductase (3OAR5M6), EC 1.1.1.100
   5-methyl-3-oxo-hexanoyl-ACP + H+ + NADPH ⇌ 5-methyl-3-hydroxy-hexanoyl-ACP + NADP+  (cytosol)
   Genes: HMPREF1214_RS21755 or HMPREF1214_RS16350 or HMPREF1214_RS23325 or HMPREF1214_RS10440

37. 5-methyl-3-hydroxy-hexanoyl-ACP hydro-lyase (3HAD5M6), EC 4.2.1.59
   5-methyl-3-hydroxy-hexanoyl-ACP → 5-methyl-trans-hex-2-enoyl-ACP + H2O  (cytosol)

38. 5-methyl-trans-hex-2-enoyl-ACPNAD+ oxidoreductase (A-specific) (EAR5M6x), EC 1.3.1.9
   5-methyl-trans-hex-2-enoyl-ACP + H+ + NADH → 5-methyl-hexanoyl-ACP + NAD+  (cytosol)
   Genes: HMPREF1214_RS06685

39. 5-methyl-hexanoyl-ACPmalonyl-[acyl-carrier-protein] C-acyltransferase (decarboxylating) (3OAS5M6), EC 2.3.1.41
   5-methyl-hexanoyl-ACP + H+ + Malonyl-[acyl-carrier protein] → 7-methyl-3-oxo-octanoyl-ACP + acyl carrier protein + CO2  (cytosol)
   Genes: HMPREF1214_RS03210 and (HMPREF1214_RS21720 or HMPREF1214_RS20345)

40. 7-methyl-3-oxo-octanoyl-ACPNADP+ oxidoreductase (3OAR7M8), EC 1.1.1.100
   7-methyl-3-oxo-octanoyl-ACP + H+ + NADPH ⇌ 7-methyl-3-hydroxy-octanoyl-ACP + NADP+  (cytosol)
   Genes: HMPREF1214_RS23325 or HMPREF1214_RS16350 or HMPREF1214_RS10440 or HMPREF1214_RS21755

41. 7-methyl-3-hydroxy-octanoyl-ACP hydro-lyase (3HAD7M8), EC 4.2.1.59
   7-methyl-3-hydroxy-octanoyl-ACP → 7-methyl-trans-oct-2-enoyl-ACP + H2O  (cytosol)

42. 7-methyl-trans-oct-2-enoyl-ACPNAD+ oxidoreductase (A-specific) (EAR7M8x), EC 1.3.1.9
   7-methyl-trans-oct-2-enoyl-ACP + H+ + NADH → 7-methyl-octanoyl-ACP + NAD+  (cytosol)
   Genes: HMPREF1214_RS06685

43. 7-methyl-octanoyl-ACPmalonyl-[acyl-carrier-protein] C-acyltransferase (decarboxylating) (3OAS7M8), EC 2.3.1.41
   7-methyl-octanoyl-ACP + H+ + Malonyl-[acyl-carrier protein] → 9-methyl-3-oxo-decanoyl-ACP + acyl carrier protein + CO2  (cytosol)
   Genes: HMPREF1214_RS03210 and (HMPREF1214_RS21720 or HMPREF1214_RS20345)

44. 9-methyl-3-oxo-decanoyl-ACPNADP+ oxidoreductase (3OAR9M10), EC 1.1.1.100
   9-methyl-3-oxo-decanoyl-ACP + H+ + NADPH ⇌ 9-methyl-3-hydroxy-decanoyl-ACP + NADP+  (cytosol)
   Genes: HMPREF1214_RS21755 or HMPREF1214_RS10440 or HMPREF1214_RS16350 or HMPREF1214_RS23325

45. 9-methyl-3-hydroxy-decanoyl-ACP hydro-lyase (3HAD9M10), EC 4.2.1.59
   9-methyl-3-hydroxy-decanoyl-ACP → 9-methyl-trans-dec-2-enoyl-ACP + H2O  (cytosol)

46. 9-methyl-trans-dec-2-enoyl-ACPNAD+ oxidoreductase (A-specific) (EAR9M10x), EC 1.3.1.9
   9-methyl-trans-dec-2-enoyl-ACP + H+ + NADH → 9-methyl-decanoyl-ACP + NAD+  (cytosol)
   Genes: HMPREF1214_RS06685

47. 9-methyl-decanoyl-ACPmalonyl-[acyl-carrier-protein] C-acyltransferase (decarboxylating) (3OAS9M10), EC 2.3.1.41
   9-methyl-decanoyl-ACP + H+ + Malonyl-[acyl-carrier protein] → 11-methyl-3-oxo-dodecanoyl-ACP + acyl carrier protein + CO2  (cytosol)
   Genes: HMPREF1214_RS03210 and (HMPREF1214_RS21720 or HMPREF1214_RS20345)

48. 11-methyl-3-oxo-dodecanoyl-ACPNADP+ oxidoreductase (3OAR11M12), EC 1.1.1.100
   11-methyl-3-oxo-dodecanoyl-ACP + H+ + NADPH ⇌ 11-methyl-3-hydroxy-dodecanoyl-ACP + NADP+  (cytosol)
   Genes: HMPREF1214_RS10440 or HMPREF1214_RS16350 or HMPREF1214_RS23325 or HMPREF1214_RS21755

49. 11-methyl-3-hydroxy-dodecanoyl-ACP hydro-lyase (3HAD11M12), EC 4.2.1.59
   11-methyl-3-hydroxy-dodecanoyl-ACP → 11-methyl-trans-dodec-2-enoyl-ACP + H2O  (cytosol)

50. 11-methyl-trans-dodec-2-enoyl-ACPNAD+ oxidoreductase (A-specific) (EAR11M12x), EC 1.3.1.9
   11-methyl-trans-dodec-2-enoyl-ACP + H+ + NADH → 11-methyl-dodecanoyl-ACP + NAD+  (cytosol)
   Genes: HMPREF1214_RS06685

51. 4-methyl-3-oxo-hexanoyl-ACPmalonyl-[acyl-carrier-protein] C-acyltransferase (decarboxylating) (3OAS4M3O6), EC 2.3.1.41
   2-methylbutanoyl-ACP,2-methylbutyryl-ACP + H+ + Malonyl-[acyl-carrier protein] → 4-methyl-3-oxo-hexanoyl-ACP + acyl carrier protein + CO2  (cytosol)
   Genes: HMPREF1214_RS03210 and (HMPREF1214_RS20345 or HMPREF1214_RS21720)

52. 4-methyl-3-oxo-hexanoyl-ACPNADP+ oxidoreductase (3OAR4M6), EC 1.1.1.100
   4-methyl-3-oxo-hexanoyl-ACP + H+ + NADPH ⇌ 4-methyl-3-hydroxy-hexanoyl-ACP + NADP+  (cytosol)
   Genes: HMPREF1214_RS21755 or HMPREF1214_RS16350 or HMPREF1214_RS23325 or HMPREF1214_RS10440

53. 4-methyl-3-hydroxy-hexanoyl-ACP hydro-lyase (3HAD4M6), EC 4.2.1.59
   4-methyl-3-hydroxy-hexanoyl-ACP → 4-methyl-trans-hex-2-enoyl-ACP + H2O  (cytosol)

54. 4-methyl-trans-hex-2-enoyl-ACPNAD+ oxidoreductase (A-specific) (EAR4M6x), EC 1.3.1.9
   4-methyl-trans-hex-2-enoyl-ACP + H+ + NADH → 4-methyl-hexanoyl-ACP + NAD+  (cytosol)
   Genes: HMPREF1214_RS06685

55. 4-methyl-hexanoyl-ACPmalonyl-[acyl-carrier-protein] C-acyltransferase (decarboxylating) (3OAS4M6), EC 2.3.1.41
   4-methyl-hexanoyl-ACP + H+ + Malonyl-[acyl-carrier protein] → 6-methyl-3-oxo-octanoyl-ACP + acyl carrier protein + CO2  (cytosol)
   Genes: HMPREF1214_RS03210 and (HMPREF1214_RS20345 or HMPREF1214_RS21720)

56. 6-methyl-3-oxo-octanoyl-ACPNADP+ oxidoreductase (3OAR6M8), EC 1.1.1.100
   6-methyl-3-oxo-octanoyl-ACP + H+ + NADPH ⇌ 6-methyl-3-hydroxy-octanoyl-ACP + NADP+  (cytosol)
   Genes: HMPREF1214_RS10440 or HMPREF1214_RS16350 or HMPREF1214_RS23325 or HMPREF1214_RS21755

57. 6-methyl-3-hydroxy-octanoyl-ACP hydro-lyase (3HAD6M8), EC 4.2.1.59
   6-methyl-3-hydroxy-octanoyl-ACP → 6-methyl-trans-oct-2-enoyl-ACP + H2O  (cytosol)

58. 6-methyl-trans-oct-2-enoyl-ACPNAD+ oxidoreductase (A-specific) (EAR6M8x), EC 1.3.1.9
   6-methyl-trans-oct-2-enoyl-ACP + H+ + NADH → 6-methyl-octanoyl-ACP + NAD+  (cytosol)
   Genes: HMPREF1214_RS06685

59. 6-methyl-octanoyl-ACPmalonyl-[acyl-carrier-protein] C-acyltransferase (decarboxylating) (3OAS6M8), EC 2.3.1.41
   6-methyl-octanoyl-ACP + H+ + Malonyl-[acyl-carrier protein] → 8-methyl-3-oxo-decanoyl-ACP + acyl carrier protein + CO2  (cytosol)
   Genes: HMPREF1214_RS03210 and (HMPREF1214_RS21720 or HMPREF1214_RS20345)

60. 8-methyl-3-oxo-decanoyl-ACPNADP+ oxidoreductase (3OAR8M10), EC 1.1.1.100
   8-methyl-3-oxo-decanoyl-ACP + H+ + NADPH ⇌ 8-methyl-3-hydroxy-decanoyl-ACP + NADP+  (cytosol)
   Genes: HMPREF1214_RS10440 or HMPREF1214_RS16350 or HMPREF1214_RS23325 or HMPREF1214_RS21755

61. 8-methyl-3-hydroxy-decanoyl-ACP hydro-lyase (3HAD8M10), EC 4.2.1.59
   8-methyl-3-hydroxy-decanoyl-ACP → 8-methyl-trans-dec-2-enoyl-ACP + H2O  (cytosol)

62. 8-methyl-trans-dec-2-enoyl-ACPNAD+ oxidoreductase (A-specific) (EAR8M10x), EC 1.3.1.9
   8-methyl-trans-dec-2-enoyl-ACP + H+ + NADH → 8-methyl-decanoyl-ACP + NAD+  (cytosol)
   Genes: HMPREF1214_RS06685

63. 8-methyl-decanoyl-ACPmalonyl-[acyl-carrier-protein] C-acyltransferase (decarboxylating) (3OAS8M10), EC 2.3.1.41
   8-methyl-decanoyl-ACP + H+ + Malonyl-[acyl-carrier protein] → 10-methyl-3-oxo-dodecanoyl-ACP + acyl carrier protein + CO2  (cytosol)
   Genes: (HMPREF1214_RS20345 or HMPREF1214_RS21720) and HMPREF1214_RS03210

64. 10-methyl-3-oxo-dodecanoyl-ACPNADP+ oxidoreductase (3OAR10M12), EC 1.1.1.100
   10-methyl-3-oxo-dodecanoyl-ACP + H+ + NADPH ⇌ 10-methyl-3-hydroxy-dodecanoyl-ACP + NADP+  (cytosol)
   Genes: HMPREF1214_RS23325 or HMPREF1214_RS16350 or HMPREF1214_RS10440 or HMPREF1214_RS21755

65. 10-methyl-3-hydroxy-dodecanoyl-ACP hydro-lyase (3HAD10M12), EC 4.2.1.59
   10-methyl-3-hydroxy-dodecanoyl-ACP → 10-methyl-trans-dodec-2-enoyl-ACP + H2O  (cytosol)

66. 10-methyl-trans-dodec-2-enoyl-ACPNAD+ oxidoreductase (A-specific) (EAR10M12x), EC 1.3.1.9
   10-methyl-trans-dodec-2-enoyl-ACP + H+ + NADH → 10-methyl-dodecanoyl-ACP + NAD+  (cytosol)
   Genes: HMPREF1214_RS06685

67. 4-methyl-pentanoyl-ACPmalonyl-[acyl-carrier-protein] C-acyltransferase (decarboxylating) (3OAS4M5), EC 2.3.1.41
   4-methyl-pentanoyl-ACP + H+ + Malonyl-[acyl-carrier protein] → 6-methyl-3-oxo-heptanoyl-ACP + acyl carrier protein + CO2  (cytosol)
   Genes: HMPREF1214_RS03210 and (HMPREF1214_RS21720 or HMPREF1214_RS20345)

68. 6-methyl-3-oxo-heptanoyl-ACPNADP+ oxidoreductase (3OAR6M7), EC 1.1.1.100
   6-methyl-3-oxo-heptanoyl-ACP + H+ + NADPH ⇌ 6-methyl-3-hydroxy-heptanoyl-ACP + NADP+  (cytosol)
   Genes: HMPREF1214_RS21755 or HMPREF1214_RS10440 or HMPREF1214_RS16350 or HMPREF1214_RS23325

69. 3-oxoacyl-[acyl-carrier-protein] synthase (n-C6:0) (3OAS60), EC 2.3.1.41
   Butyryl-ACP (n-C4:0ACP) + H+ + Malonyl-[acyl-carrier protein] → 3-Oxohexanoyl-[acyl-carrier protein] + acyl carrier protein + CO2  (cytosol)
   Genes: HMPREF1214_RS03210 and (HMPREF1214_RS20345 or HMPREF1214_RS21720)

70. 3-oxoacyl-[acyl-carrier-protein] reductase (n-C6:0) (3OAR60), EC 1.1.1.100
   3-Oxohexanoyl-[acyl-carrier protein] + H+ + NADPH ⇌ (R)-3-Hydroxyhexanoyl-[acyl-carrier protein] + NADP+  (cytosol)
   Genes: HMPREF1214_RS21755 or HMPREF1214_RS10440 or HMPREF1214_RS16350 or HMPREF1214_RS23325

71. 6-methyl-heptanoyl-ACPmalonyl-[acyl-carrier-protein] C-acyltransferase (decarboxylating) (3OAS6M7), EC 2.3.1.41
   6-methyl-heptanoyl-ACP + H+ + Malonyl-[acyl-carrier protein] → 8-methyl-3-oxo-nonanoyl-ACP + acyl carrier protein + CO2  (cytosol)
   Genes: HMPREF1214_RS03210 and (HMPREF1214_RS21720 or HMPREF1214_RS20345)

72. 8-methyl-3-oxo-nonanoyl-ACPNADP+ oxidoreductase (3OAR8M9), EC 1.1.1.100
   8-methyl-3-oxo-nonanoyl-ACP + H+ + NADPH ⇌ 8-methyl-3-hydroxy-nonanoyl-ACP + NADP+  (cytosol)
   Genes: HMPREF1214_RS10440 or HMPREF1214_RS16350 or HMPREF1214_RS23325 or HMPREF1214_RS21755

73. 3-oxoacyl-[acyl-carrier-protein] synthase (n-C8:0) (3OAS80), EC 2.3.1.41
   H+ + Hexanoyl-ACP (n-C6:0ACP) + Malonyl-[acyl-carrier protein] → 3-Oxooctanoyl-[acyl-carrier protein] + acyl carrier protein + CO2  (cytosol)
   Genes: HMPREF1214_RS03210 and (HMPREF1214_RS20345 or HMPREF1214_RS21720)

74. 3-oxoacyl-[acyl-carrier-protein] reductase (n-C8:0) (3OAR80), EC 1.1.1.100
   3-Oxooctanoyl-[acyl-carrier protein] + H+ + NADPH ⇌ (R)-3-Hydroxyoctanoyl-[acyl-carrier protein] + NADP+  (cytosol)
   Genes: HMPREF1214_RS21755 or HMPREF1214_RS10440 or HMPREF1214_RS16350 or HMPREF1214_RS23325

75. 8-methyl-nonanoyl-ACPmalonyl-[acyl-carrier-protein] C-acyltransferase (decarboxylating) (3OAS8M9), EC 2.3.1.41
   8-methyl-nonanoyl-ACP + H+ + Malonyl-[acyl-carrier protein] → 10-methyl-3-oxo-undecanoyl-ACP + acyl carrier protein + CO2  (cytosol)
   Genes: HMPREF1214_RS03210 and (HMPREF1214_RS20345 or HMPREF1214_RS21720)

76. 10-methyl-3-oxo-undecanoyl-ACPNADP+ oxidoreductase (3OAR10M11), EC 1.1.1.100
   10-methyl-3-oxo-undecanoyl-ACP + H+ + NADPH ⇌ 10-methyl-3-hydroxy-undecanoyl-ACP + NADP+  (cytosol)
   Genes: HMPREF1214_RS23325 or HMPREF1214_RS16350 or HMPREF1214_RS10440 or HMPREF1214_RS21755

77. beta-ketoacyl-ACP synthase (KAS14), EC 2.3.1.41
   Acetyl-ACP + H+ + Malonyl-[acyl-carrier protein] → acyl carrier protein + Acetoacetyl-ACP + CO2  (cytosol)
   Genes: HMPREF1214_RS03210 and (HMPREF1214_RS20345 or HMPREF1214_RS21720)

78. 3-oxoacyl-[acyl-carrier-protein] reductase (n-C4:0) (3OAR40), EC 1.1.1.100
   Acetoacetyl-ACP + H+ + NADPH ⇌ (3R)-3-Hydroxyacyl-[acyl-carrier protein] + NADP+  (cytosol)
   Genes: HMPREF1214_RS16350 or HMPREF1214_RS23325 or HMPREF1214_RS10440 or HMPREF1214_RS21755

79. 10-methyl-trans-undec-2-enoyl-ACPNAD+ oxidoreductase (A-specific) (EAR10M11x), EC 1.3.1.9
   10-methyl-trans-undec-2-enoyl-ACP + H+ + NADH → 10-methyl-undecanoyl-ACP + NAD+  (cytosol)
   Genes: HMPREF1214_RS06685

80. enoyl-[acyl-carrier-protein] reductase (NADH) (n-C12:0) (EAR120x), EC 1.3.1.9
   H+ + NADH + trans-Dodec-2-enoyl-[acyl-carrier protein] → Dodecanoyl-ACP (n-C12:0ACP) + NAD+  (cytosol)
   Genes: HMPREF1214_RS06685

81. 12-methyl-trans-tridec-2-enoyl-ACPNAD+ oxidoreductase (A-specific) (EAR12M13x), EC 1.3.1.9
   12-methyl-trans-tridec-2-enoyl-ACP + H+ + NADH → 12-methyl-tridecanoyl-ACP + NAD+  (cytosol)
   Genes: HMPREF1214_RS06685

82. enoyl-[acyl-carrier-protein] reductase (NADH) (n-C14:0) (EAR140x), EC 1.3.1.9
   H+ + NADH + trans-Tetradec-2-enoyl-[acyl-carrier protein] → Myristoyl-ACP (n-C14:0ACP) + NAD+  (cytosol)
   Genes: HMPREF1214_RS06685

83. 14-methyl-trans-pentadec-2-enoyl-ACPNAD+ oxidoreductase (A-specific) (EAR14M15x), EC 1.3.1.9
   14-methyl-trans-pentadec-2-enoyl-ACP + H+ + NADH → 14-methyl-pentadecanoyl-ACP + NAD+  (cytosol)
   Genes: HMPREF1214_RS06685

84. enoyl-[acyl-carrier-protein] reductase (NADH) (n-C16:0) (EAR160x), EC 1.3.1.9
   H+ + NADH + trans-Hexadec-2-enoyl-[acyl-carrier protein] → NAD+ + Palmitoyl-ACP (n-C16:0ACP)  (cytosol)
   Genes: HMPREF1214_RS06685

85. enoyl-[acyl-carrier-protein] reductase (NADH) (n-C18:0) (EAR180x), EC 1.3.1.9
   H+ + NADH + trans-octadec-2-enoyl-[acyl-carrier protein] → NAD+ + Octadecanoyl-ACP (n-C18:0ACP)  (cytosol)
   Genes: HMPREF1214_RS06685

86. enoyl-[acyl-carrier-protein] reductase (NADH) (n-C4:0) (EAR40x), EC 1.3.1.9
   But-2-enoyl-[acyl-carrier protein] + H+ + NADH → Butyryl-ACP (n-C4:0ACP) + NAD+  (cytosol)
   Genes: HMPREF1214_RS06685

87. 4-methyl-trans-pent-2-enoyl-ACPNAD+ oxidoreductase (A-specific) (EAR4M5x), EC 1.3.1.9
   4-methyl-trans-pent-2-enoyl-ACP + H+ + NADH → 4-methyl-pentanoyl-ACP + NAD+  (cytosol)
   Genes: HMPREF1214_RS06685

88. enoyl-[acyl-carrier-protein] reductase (NADH) (n-C6:0) (EAR60x), EC 1.3.1.9
   H+ + NADH + trans-Hex-2-enoyl-[acyl-carrier protein] → Hexanoyl-ACP (n-C6:0ACP) + NAD+  (cytosol)
   Genes: HMPREF1214_RS06685

89. 6-methyl-trans-hept-2-enoyl-ACPNAD+ oxidoreductase (A-specific) (EAR6M7x), EC 1.3.1.9
   6-methyl-trans-hept-2-enoyl-ACP + H+ + NADH → 6-methyl-heptanoyl-ACP + NAD+  (cytosol)
   Genes: HMPREF1214_RS06685

90. enoyl-[acyl-carrier-protein] reductase (NADH) (n-C8:0) (EAR80x), EC 1.3.1.9
   H+ + NADH + trans-Oct-2-enoyl-[acyl-carrier protein] → NAD+ + Octanoyl-ACP (n-C8:0ACP)  (cytosol)
   Genes: HMPREF1214_RS06685

91. 8-methyl-trans-non-2-enoyl-ACPNAD+ oxidoreductase (A-specific) (EAR8M9x), EC 1.3.1.9
   8-methyl-trans-non-2-enoyl-ACP + H+ + NADH → 8-methyl-nonanoyl-ACP + NAD+  (cytosol)
   Genes: HMPREF1214_RS06685

92. Fatty-Acid- Coenzyme A Ligase (Tetradecanoate) (FACOAL140i), EC 6.2.1.3
   ATP + CoA + tetradecanoate (n-C14:0) → AMP + Diphosphate + Tetradecanoyl-CoA (n-C14:0CoA)  (cytosol)
   Genes: HMPREF1214_RS12875 or HMPREF1214_RS22445 or HMPREF1214_RS01145 or HMPREF1214_RS20290 or HMPREF1214_RS03965 or HMPREF1214_RS13330 or HMPREF1214_RS17705

93. C160 Fatty Acid Activation (FACOAL160i), EC 6.2.1.3
   ATP + CoA + Hexadecanoate (n-C16:0) → AMP + Palmitoyl-CoA (n-C16:0CoA) + Diphosphate  (cytosol)
   Genes: HMPREF1214_RS22445 or HMPREF1214_RS12875 or HMPREF1214_RS03965 or HMPREF1214_RS13330 or HMPREF1214_RS17705 or HMPREF1214_RS01145 or HMPREF1214_RS20290

94. Fatty-Acid- Coenzyme A Ligase (Hexadecenoate) (FACOAL161)
   ATP + CoA + Hexadecenoate (n-C16:1) ⇌ AMP + Hexadecenoyl-CoA (n-C16:1CoA) + Diphosphate  (cytosol)
   Genes: HMPREF1214_RS22445 or HMPREF1214_RS12875 or HMPREF1214_RS13330 or HMPREF1214_RS17705 or HMPREF1214_RS03965 or HMPREF1214_RS01145 or HMPREF1214_RS20290

95. C180 Fatty Acid Activation (FACOAL180i), EC 6.2.1.3
   ATP + CoA + octadecanoate (n-C18:0) → AMP + Diphosphate + Stearoyl-CoA (n-C18:0CoA)  (cytosol)
   Genes: HMPREF1214_RS12875 or HMPREF1214_RS22445 or HMPREF1214_RS01145 or HMPREF1214_RS20290 or HMPREF1214_RS17705 or HMPREF1214_RS13330 or HMPREF1214_RS03965

96. C181 Fatty Acid Activation (FACOAL181i), EC 6.2.1.3
   ATP + CoA + octadecenoate (n-C18:1) → AMP + Octadecenoyl-CoA (n-C18:1CoA) + Diphosphate  (cytosol)
   Genes: HMPREF1214_RS03965 or HMPREF1214_RS17705 or HMPREF1214_RS13330 or HMPREF1214_RS20290 or HMPREF1214_RS01145 or HMPREF1214_RS22445 or HMPREF1214_RS12875

97. fatty-acid--CoA ligase (ANTEISO15) (FACOALAI15), EC 6.2.1.3
   ATP + CoA + Fatty acid (Anteiso-C15:0) ⇌ fa4coa,Anteiso-C15:0 CoA Anteisopentadecanoyl-CoA + AMP + Diphosphate  (cytosol)
   Genes: HMPREF1214_RS12875 or HMPREF1214_RS22445 or HMPREF1214_RS01145 or HMPREF1214_RS20290 or HMPREF1214_RS03965 or HMPREF1214_RS17705 or HMPREF1214_RS13330

98. fatty-acid--CoA ligase (ANTEISO17) (FACOALAI17), EC 6.2.1.3
   ATP + CoA + Fatty acid (Anteiso-C17:0) ⇌ fa12coa,Anteiso-C17:0 CoA Anteisoheptadecanoyl-CoA + AMP + Diphosphate  (cytosol)
   Genes: HMPREF1214_RS01145 or HMPREF1214_RS20290 or HMPREF1214_RS03965 or HMPREF1214_RS17705 or HMPREF1214_RS13330 or HMPREF1214_RS12875 or HMPREF1214_RS22445

99. fatty-acid--CoA ligase (ISO14) (FACOALI14), EC 6.2.1.3
   ATP + CoA + Fatty acid (Iso-C14:0) ⇌ AMP + fa1coa,Iso-C14:0 CoA Isotetradecanoyl-CoA + Diphosphate  (cytosol)
   Genes: HMPREF1214_RS20290 or HMPREF1214_RS01145 or HMPREF1214_RS17705 or HMPREF1214_RS13330 or HMPREF1214_RS03965 or HMPREF1214_RS12875 or HMPREF1214_RS22445

100. fatty-acid--CoA ligase (ISO15) (FACOALI15), EC 6.2.1.3
   ATP + CoA + Fatty acid (Iso-C15:0) ⇌ AMP + fa3coa,Iso-C15:0 CoA Isopentadecanoyl-CoA + Diphosphate  (cytosol)
   Genes: HMPREF1214_RS20290 or HMPREF1214_RS01145 or HMPREF1214_RS03965 or HMPREF1214_RS17705 or HMPREF1214_RS13330 or HMPREF1214_RS12875 or HMPREF1214_RS22445

101. fatty-acid--CoA ligase (ISO16) (FACOALI16), EC 6.2.1.3
   ATP + CoA + Fatty acid (iso-C16:0) ⇌ AMP + fa6coa,Iso-C16:0 CoA Isohexadecanoyl-CoA + Diphosphate  (cytosol)
   Genes: HMPREF1214_RS20290 or HMPREF1214_RS01145 or HMPREF1214_RS13330 or HMPREF1214_RS17705 or HMPREF1214_RS03965 or HMPREF1214_RS12875 or HMPREF1214_RS22445

102. fatty-acid--CoA ligase (ISO17) (FACOALI17), EC 6.2.1.3
   ATP + CoA + Fatty acid (Iso-C17:0) ⇌ AMP + fa11coa, Iso-C17:0 CoA Isoheptadecanoyl-CoA + Diphosphate  (cytosol)
   Genes: HMPREF1214_RS22445 or HMPREF1214_RS12875 or HMPREF1214_RS17705 or HMPREF1214_RS13330 or HMPREF1214_RS03965 or HMPREF1214_RS01145 or HMPREF1214_RS20290